SRR9222483.asm1 (Gibbons-Lab/2021_microbiome_course_data): Glutamate metabolism
Organism: an organism or community that the file does not name
8 reactions and 15 genes.
The model file names no subsystems; reactions are grouped by the subsystem or pathway that their identifiers have in BiGG, VMH, KEGG or MetaCyc, so a group may be only a fragment of its pathway.

- L-Glutamine + H2O -> L-Glutamate + Ammonium in the periplasm. Glutaminase (EC 1.4.1.13, 1.4.7.1, 3.5.1.2, 3.5.1.38, 4.3.3.6, 6.3.4.2, 6.3.5.2, 6.3.5.4, 6.3.5.5), encoded by k141_79_7.
- ATP + L-Glutamate + Ammonium -> ADP + L-Glutamine + H+ + Phosphate in the cytosol. Glutamine synthetase (EC 6.3.1.2), encoded by k141_20_56.
- L-Glutamine + H2O -> L-Glutamate + Ammonium in the cytosol. Glutaminase (EC 1.4.1.13, 1.4.7.1, 3.5.1.2, 3.5.1.38, 4.3.3.6, 6.3.4.2, 6.3.5.2, 6.3.5.4, 6.3.5.5), encoded by k141_172_1 or k141_26_1 or k141_26_2 or k141_72_25 or k141_77_30.
- L-Glutamate + H+ -> 4-Aminobutanoate + CO2 in the cytosol. Glutamate Decarboxylase (EC 4.1.1.15), encoded by k141_10_21 or k141_54_50 or k141_72_26.
- L-Glutamate + H2O + NAD+ <-> 2-Oxoglutarate + H+ + NADH + Ammonium in the cytosol. Glutamate dehydrogenase  NAD (EC 1.4.1.2, 1.4.1.3, 1.4.1.4), encoded by k141_166_6.
- L-Glutamate + H2O + NADP+ <-> 2-Oxoglutarate + H+ + NADPH + Ammonium in the cytosol. Glutamate dehydrogenase (NADP) (EC 1.4.1.13, 1.4.1.3, 1.4.1.4), encoded by k141_166_6 or k141_54_7 or (k141_172_1 and k141_86_5).
- 2-Oxoglutarate + L-Glutamine + H+ + NADH -> 2 L-Glutamate + NAD+ in the cytosol. Glutamate synthase  NADH2 (EC 1.4.1.14), encoded by k141_172_1 or k141_64_33 or k141_86_5 or (k141_86_5 and k141_86_6).
- 2-Oxoglutarate + L-Glutamine + H+ + NADPH -> 2 L-Glutamate + NADP+ in the cytosol. Glutamate synthase (NADPH) (EC 1.4.1.13), encoded by k141_172_1 or k141_64_33 or k141_86_5 or (k141_172_1 and k141_86_5) or (k141_86_5 and k141_86_6).

Genes: k141_20_56, k141_10_21, k141_54_50, k141_72_26, k141_166_6, k141_54_7, k141_172_1, k141_86_5, k141_26_1, k141_26_2, k141_72_25, k141_77_30, k141_79_7, k141_64_33, k141_86_6